Transport in Rhodotorula toruloides NP11 (part 3 of 8)
Subsystem of Rhodosporidium toruloides-GEM_v1.3.0 (ranaabarghout/kinGEMs), a genome-scale metabolic model of Rhodotorula toruloides NP11. It holds 1567 reactions and 129 genes.
The model file names no subsystems; reactions are grouped by the subsystem or pathway that their identifiers have in BiGG, VMH, KEGG or MetaCyc, so a group may be only a fragment of its pathway.

436. r_1169_reverse
   1-(sn-glycero-3-phospho)-1D-myo-inositol [cytoplasm] → 1-(sn-glycero-3-phospho)-1D-myo-inositol [extracellular]
   Genes: RHTO_03814

437. r_3607_reverse
   1-(sn-glycero-3-phospho)-1D-myo-inositol [cytoplasm] → 1-(sn-glycero-3-phospho)-1D-myo-inositol [cell envelope]

438. 1-(sn-glycero-3-phospho)-1D-myo-inositol transport, cell envelope-cytoplasm (r_3607)
   1-(sn-glycero-3-phospho)-1D-myo-inositol [cell envelope] → 1-(sn-glycero-3-phospho)-1D-myo-inositol [cytoplasm]
   Note: Modeling reaction required for intercellular transport, gene unknown

439. glycero-3-phosphocholine transport (r_1170)
   sn-glycero-3-phosphocholine [extracellular] → sn-glycero-3-phosphocholine [cytoplasm]
   Genes: RHTO_03814
   Note: Included by getModelFromHomology

440. r_1170_reverse
   sn-glycero-3-phosphocholine [cytoplasm] → sn-glycero-3-phosphocholine [extracellular]
   Genes: RHTO_03814

441. r_3570_reverse
   sn-glycero-3-phosphocholine [cytoplasm] → sn-glycero-3-phosphocholine [endoplasmic reticulum membrane]

442. sn-glycero-3-phosphocholine transport, ER membrane-cytoplasm (r_3570)
   sn-glycero-3-phosphocholine [endoplasmic reticulum membrane] → sn-glycero-3-phosphocholine [cytoplasm]
   Note: Modeling reaction required for intercellular transport, gene unknown

443. r_3606_reverse
   sn-glycero-3-phosphocholine [cytoplasm] → sn-glycero-3-phosphocholine [cell envelope]

444. sn-glycero-3-phosphocholine transport, cell envelope-cytoplasm (r_3606)
   sn-glycero-3-phosphocholine [cell envelope] → sn-glycero-3-phosphocholine [cytoplasm]
   Note: Modeling reaction required for intercellular transport, gene unknown

445. glycerol transport (r_1171)
   glycerol [extracellular] + H+ [extracellular] → glycerol [cytoplasm] + H+ [cytoplasm]
   Genes: RHTO_03685 or RHTO_03825
   Note: Included by getModelFromHomology

446. glycerol transport via channel (r_1172)
   glycerol [cytoplasm] → glycerol [extracellular]
   Genes: RHTO_03090
   Note: Included by getModelFromHomology

447. r_3597_reverse
   glycerol [cytoplasm] → glycerol [lipid particle]

448. glycerol transport, lipid particle-cytoplasm (r_3597)
   glycerol [lipid particle] → glycerol [cytoplasm]
   Note: Modeling reaction required for intercellular transport, gene unknown

449. glycine transport (r_1173)
   H+ [extracellular] + L-glycine [extracellular] → H+ [cytoplasm] + L-glycine [cytoplasm]
   Genes: RHTO_00393 or RHTO_00398 or RHTO_01079 or RHTO_01344 or RHTO_01346 or RHTO_02350 or RHTO_03793 or RHTO_07341 or RHTO_07825 or RHTO_07915
   Note: Included by getModelFromHomology

450. glycine transport (r_1811)
   L-glycine [cytoplasm] → L-glycine [mitochondrion]
   Note: Modeling reaction required for intercellular transport, gene unknown

451. r_1811_reverse
   L-glycine [mitochondrion] → L-glycine [cytoplasm]

452. r_1173_reverse
   H+ [cytoplasm] + L-glycine [cytoplasm] → H+ [extracellular] + L-glycine [extracellular]
   Genes: RHTO_00393 or RHTO_00398 or RHTO_01079 or RHTO_01344 or RHTO_01346 or RHTO_02350 or RHTO_03793 or RHTO_07341 or RHTO_07825 or RHTO_07915

453. guanine transport (r_1176)
   guanine [extracellular] + H+ [extracellular] → guanine [cytoplasm] + H+ [cytoplasm]
   Genes: RHTO_07997
   Note: Identified from homology to Yarrowia lipolytica

454. guanine transport (r_1819)
   guanine [cytoplasm] → guanine [mitochondrion]
   Note: Modeling reaction required for intercellular transport, gene unknown

455. r_1819_reverse
   guanine [mitochondrion] → guanine [cytoplasm]

456. r_1176_reverse
   guanine [cytoplasm] + H+ [cytoplasm] → guanine [extracellular] + H+ [extracellular]
   Genes: RHTO_07997

457. isopentenyl diphosphate transport (r_1182)
   isopentenyl diphosphate [cytoplasm] → isopentenyl diphosphate [mitochondrion]
   Note: Modeling reaction required for intercellular transport, gene unknown

458. r_1182_reverse
   isopentenyl diphosphate [mitochondrion] → isopentenyl diphosphate [cytoplasm]

459. L-arganine transport (r_1184)
   H+ [extracellular] + L-arginine [extracellular] → H+ [cytoplasm] + L-arginine [cytoplasm]
   Genes: RHTO_00393 or RHTO_00398 or RHTO_01079 or RHTO_01344 or RHTO_01346 or RHTO_02350 or RHTO_03793 or RHTO_07341 or RHTO_07825 or RHTO_07913 or RHTO_07915
   Note: Included by getModelFromHomology

460. L-arganine transport (r_1185)
   H+ [vacuole] + L-arginine [cytoplasm] → H+ [cytoplasm] + L-arginine [vacuole]
   Genes: RHTO_02539
   Note: Included by getModelFromHomology

461. Probable vacuolar amino acid transporter YPQ3 (PQ-loop repeat-containing protein 3) (Protein RTC2) (Restriction of telomere capping protein 2) (r_4161)
   L-arginine [vacuole] → L-arginine [cytoplasm]
   Genes: RHTO_02539
   Note: Included by getModelFromHomology

462. arginine transport (r_1657)
   H+ [cytoplasm] + L-arginine [cytoplasm] → H+ [mitochondrion] + L-arginine [mitochondrion]
   Note: Modeling reaction required for intercellular transport, gene unknown

463. r_1184_reverse
   H+ [cytoplasm] + L-arginine [cytoplasm] → H+ [extracellular] + L-arginine [extracellular]
   Genes: RHTO_00393 or RHTO_00398 or RHTO_01079 or RHTO_01344 or RHTO_01346 or RHTO_02350 or RHTO_03793 or RHTO_07341 or RHTO_07825 or RHTO_07913 or RHTO_07915

464. r_4161_reverse
   L-arginine [cytoplasm] → L-arginine [vacuole]
   Genes: RHTO_02539

465. L-asparagine transport (r_1186)
   H+ [extracellular] + L-asparagine [extracellular] → H+ [cytoplasm] + L-asparagine [cytoplasm]
   Genes: RHTO_00393 or RHTO_00398 or RHTO_01079 or RHTO_01344 or RHTO_01346 or RHTO_02350 or RHTO_07341 or RHTO_07825 or RHTO_07915
   Note: Included by getModelFromHomology

466. L-asparagine transport (r_1187)
   H+ [vacuole] + L-asparagine [cytoplasm] → H+ [cytoplasm] + L-asparagine [vacuole]
   Genes: RHTO_05155
   Note: Identified from homology to Yarrowia lipolytica

467. asparagine transport (r_1658)
   L-asparagine [cytoplasm] → L-asparagine [mitochondrion]
   Note: Modeling reaction required for intercellular transport, gene unknown

468. r_1186_reverse
   H+ [cytoplasm] + L-asparagine [cytoplasm] → H+ [extracellular] + L-asparagine [extracellular]
   Genes: RHTO_00393 or RHTO_00398 or RHTO_01079 or RHTO_01344 or RHTO_01346 or RHTO_02350 or RHTO_07341 or RHTO_07825 or RHTO_07915

469. L-cystine transport (r_1192)
   H+ [extracellular] + L-cysteine [extracellular] → H+ [cytoplasm] + L-cysteine [cytoplasm]
   Genes: RHTO_00393 or RHTO_00398 or RHTO_01079 or RHTO_01344 or RHTO_01346 or RHTO_02350 or RHTO_07341 or RHTO_07825 or RHTO_07915
   Note: Included by getModelFromHomology

470. r_1192_reverse
   H+ [cytoplasm] + L-cysteine [cytoplasm] → H+ [extracellular] + L-cysteine [extracellular]
   Genes: RHTO_00393 or RHTO_00398 or RHTO_01079 or RHTO_01344 or RHTO_01346 or RHTO_02350 or RHTO_07341 or RHTO_07825 or RHTO_07915

471. L-glutamine transport (r_1197)
   H+ [vacuole] + L-glutamine [cytoplasm] → H+ [cytoplasm] + L-glutamine [vacuole]
   Genes: RHTO_05155
   Note: Identified from homology to Yarrowia lipolytica

472. L-glutamine transport (r_1199)
   H+ [extracellular] + L-glutamine [extracellular] → H+ [cytoplasm] + L-glutamine [cytoplasm]
   Genes: RHTO_00393 or RHTO_00398 or RHTO_01079 or RHTO_01344 or RHTO_01346 or RHTO_02350 or RHTO_07341 or RHTO_07825 or RHTO_07915
   Note: Included by getModelFromHomology

473. L-glutamine transport (r_1892)
   L-glutamine [cytoplasm] → L-glutamine [nucleus]
   Note: Modeling reaction required for intercellular transport, gene unknown

474. r_1892_reverse
   L-glutamine [nucleus] → L-glutamine [cytoplasm]

475. r_1199_reverse
   H+ [cytoplasm] + L-glutamine [cytoplasm] → H+ [extracellular] + L-glutamine [extracellular]
   Genes: RHTO_00393 or RHTO_00398 or RHTO_01079 or RHTO_01344 or RHTO_01346 or RHTO_02350 or RHTO_07341 or RHTO_07825 or RHTO_07915

476. L-histidine transport, vacuolar (r_1200)
   H+ [vacuole] + L-histidine [cytoplasm] → H+ [cytoplasm] + L-histidine [vacuole]
   Genes: RHTO_02539 or RHTO_07727
   Note: Included by getModelFromHomology

477. Probable vacuolar amino acid transporter YPQ3 (PQ-loop repeat-containing protein 3) (Protein RTC2) (Restriction of telomere capping protein 2) (r_4162)
   L-histidine [vacuole] → L-histidine [cytoplasm]
   Genes: RHTO_02539
   Note: Included by getModelFromHomology

478. L-histidine transport, mitochondrial (r_1837)
   L-histidine [cytoplasm] → L-histidine [mitochondrion]
   Note: Modeling reaction required for intercellular transport, gene unknown

479. r_1201_reverse
   H+ [cytoplasm] + L-histidine [cytoplasm] → H+ [extracellular] + L-histidine [extracellular]
   Genes: RHTO_00393 or RHTO_00398 or RHTO_01079 or RHTO_01344 or RHTO_01346 or RHTO_02350 or RHTO_07341 or RHTO_07825 or RHTO_07915

480. L-histidine transport (r_1201)
   H+ [extracellular] + L-histidine [extracellular] → H+ [cytoplasm] + L-histidine [cytoplasm]
   Genes: RHTO_00393 or RHTO_00398 or RHTO_01079 or RHTO_01344 or RHTO_01346 or RHTO_02350 or RHTO_07341 or RHTO_07825 or RHTO_07915
   Note: Included by getModelFromHomology

481. r_4162_reverse
   L-histidine [cytoplasm] → L-histidine [vacuole]
   Genes: RHTO_02539

482. L-leucine transport, vacuoluar (r_1209)
   H+ [vacuole] + L-leucine [cytoplasm] → H+ [cytoplasm] + L-leucine [vacuole]
   Genes: RHTO_05155
   Note: Identified from homology to Yarrowia lipolytica

483. L-leucine transport (r_1211)
   H+ [extracellular] + L-leucine [extracellular] → H+ [cytoplasm] + L-leucine [cytoplasm]
   Genes: RHTO_00393 or RHTO_00398 or RHTO_01079 or RHTO_01344 or RHTO_01346 or RHTO_02350 or RHTO_07341 or RHTO_07825 or RHTO_07915
   Note: Included by getModelFromHomology

484. r_1208_reverse
   L-leucine [cytoplasm] → L-leucine [vacuole]
   Genes: RHTO_06993

485. r_1211_reverse
   H+ [cytoplasm] + L-leucine [cytoplasm] → H+ [extracellular] + L-leucine [extracellular]
   Genes: RHTO_00393 or RHTO_00398 or RHTO_01079 or RHTO_01344 or RHTO_01346 or RHTO_02350 or RHTO_07341 or RHTO_07825 or RHTO_07915

486. L-phenylalanine transport (r_1215)
   H+ [extracellular] + L-phenylalanine [extracellular] → H+ [cytoplasm] + L-phenylalanine [cytoplasm]
   Genes: RHTO_00393 or RHTO_00398 or RHTO_01079 or RHTO_01344 or RHTO_01346 or RHTO_02350 or RHTO_07341 or RHTO_07825 or RHTO_07915
   Note: Included by getModelFromHomology

487. phenylalanine transport (r_2004)
   L-phenylalanine [cytoplasm] → L-phenylalanine [mitochondrion]
   Note: Modeling reaction required for intercellular transport, gene unknown

488. r_1215_reverse
   H+ [cytoplasm] + L-phenylalanine [cytoplasm] → H+ [extracellular] + L-phenylalanine [extracellular]
   Genes: RHTO_00393 or RHTO_00398 or RHTO_01079 or RHTO_01344 or RHTO_01346 or RHTO_02350 or RHTO_07341 or RHTO_07825 or RHTO_07915

489. L-proline transport (r_1216)
   H+ [extracellular] + L-proline [extracellular] → H+ [cytoplasm] + L-proline [cytoplasm]
   Genes: RHTO_00393 or RHTO_00398 or RHTO_01079 or RHTO_01344 or RHTO_01346 or RHTO_02350 or RHTO_03793 or RHTO_07341 or RHTO_07825 or RHTO_07915
   Note: Included by getModelFromHomology

490. L-proline transport (r_1905)
   L-proline [cytoplasm] → L-proline [mitochondrion]
   Note: Modeling reaction required for intercellular transport, gene unknown

491. r_1905_reverse
   L-proline [mitochondrion] → L-proline [cytoplasm]

492. r_1216_reverse
   H+ [cytoplasm] + L-proline [cytoplasm] → H+ [extracellular] + L-proline [extracellular]
   Genes: RHTO_00393 or RHTO_00398 or RHTO_01079 or RHTO_01344 or RHTO_01346 or RHTO_02350 or RHTO_03793 or RHTO_07341 or RHTO_07825 or RHTO_07915

493. L-serine transport (r_1217)
   H+ [extracellular] + L-serine [extracellular] → H+ [cytoplasm] + L-serine [cytoplasm]
   Genes: RHTO_00393 or RHTO_00398 or RHTO_01079 or RHTO_01344 or RHTO_01346 or RHTO_02350 or RHTO_06394 or RHTO_07341 or RHTO_07825 or RHTO_07915
   Note: Included by getModelFromHomology

494. L-serine transport (r_1907)
   L-serine [cytoplasm] → L-serine [endoplasmic reticulum]
   Note: Modeling reaction required for intercellular transport, gene unknown

495. r_1907_reverse
   L-serine [endoplasmic reticulum] → L-serine [cytoplasm]

496. serine transport (r_2045)
   L-serine [cytoplasm] → L-serine [mitochondrion]
   Note: Modeling reaction required for intercellular transport, gene unknown

497. r_2045_reverse
   L-serine [mitochondrion] → L-serine [cytoplasm]

498. L-serine transport, cytoplasm-ER membrane (r_3545)
   L-serine [cytoplasm] → L-serine [endoplasmic reticulum membrane]
   Note: Modeling reaction required for intercellular transport, gene unknown

499. r_3545_reverse
   L-serine [endoplasmic reticulum membrane] → L-serine [cytoplasm]

500. r_1217_reverse
   H+ [cytoplasm] + L-serine [cytoplasm] → H+ [extracellular] + L-serine [extracellular]
   Genes: RHTO_00393 or RHTO_00398 or RHTO_01079 or RHTO_01344 or RHTO_01346 or RHTO_02350 or RHTO_06394 or RHTO_07341 or RHTO_07825 or RHTO_07915

501. L-threonine transport (r_1218)
   H+ [extracellular] + L-threonine [extracellular] → H+ [cytoplasm] + L-threonine [cytoplasm]
   Genes: RHTO_00393 or RHTO_00398 or RHTO_01079 or RHTO_01344 or RHTO_01346 or RHTO_02350 or RHTO_07341 or RHTO_07825 or RHTO_07915
   Note: Included by getModelFromHomology

502. threonine transport (r_2072)
   L-threonine [cytoplasm] → L-threonine [mitochondrion]
   Note: Modeling reaction required for intercellular transport, gene unknown

503. r_1218_reverse
   H+ [cytoplasm] + L-threonine [cytoplasm] → H+ [extracellular] + L-threonine [extracellular]
   Genes: RHTO_00393 or RHTO_00398 or RHTO_01079 or RHTO_01344 or RHTO_01346 or RHTO_02350 or RHTO_07341 or RHTO_07825 or RHTO_07915

504. L-tryptophan transport (r_1219)
   H+ [extracellular] + L-tryptophan [extracellular] → H+ [cytoplasm] + L-tryptophan [cytoplasm]
   Genes: RHTO_00393 or RHTO_00398 or RHTO_01079 or RHTO_01344 or RHTO_01346 or RHTO_02350 or RHTO_07341 or RHTO_07825 or RHTO_07915
   Note: Included by getModelFromHomology

505. tryptophan transport (r_2082)
   L-tryptophan [cytoplasm] → L-tryptophan [mitochondrion]
   Note: Modeling reaction required for intercellular transport, gene unknown

506. r_1219_reverse
   H+ [cytoplasm] + L-tryptophan [cytoplasm] → H+ [extracellular] + L-tryptophan [extracellular]
   Genes: RHTO_00393 or RHTO_00398 or RHTO_01079 or RHTO_01344 or RHTO_01346 or RHTO_02350 or RHTO_07341 or RHTO_07825 or RHTO_07915

507. L-tyrosine transport (r_1221)
   H+ [vacuole] + L-tyrosine [cytoplasm] → H+ [cytoplasm] + L-tyrosine [vacuole]
   Genes: RHTO_05155
   Note: Identified from homology to Yarrowia lipolytica

508. L-tyrosine transport (r_1223)
   H+ [extracellular] + L-tyrosine [extracellular] → H+ [cytoplasm] + L-tyrosine [cytoplasm]
   Genes: RHTO_00393 or RHTO_00398 or RHTO_01079 or RHTO_01344 or RHTO_01346 or RHTO_02350 or RHTO_07341 or RHTO_07825 or RHTO_07915
   Note: Included by getModelFromHomology

509. tyrosine transport (r_2086)
   L-tyrosine [cytoplasm] → L-tyrosine [mitochondrion]
   Note: Modeling reaction required for intercellular transport, gene unknown

510. tyrosine transport (r_2087)
   L-tyrosine [cytoplasm] → L-tyrosine [peroxisome]
   Note: Modeling reaction required for intercellular transport, gene unknown

511. r_2087_reverse
   L-tyrosine [peroxisome] → L-tyrosine [cytoplasm]

512. r_1220_reverse
   L-tyrosine [cytoplasm] → L-tyrosine [vacuole]
   Genes: RHTO_06993

513. r_1223_reverse
   H+ [cytoplasm] + L-tyrosine [cytoplasm] → H+ [extracellular] + L-tyrosine [extracellular]
   Genes: RHTO_00393 or RHTO_00398 or RHTO_01079 or RHTO_01344 or RHTO_01346 or RHTO_02350 or RHTO_07341 or RHTO_07825 or RHTO_07915

514. L-valine transport (r_1224)
   H+ [extracellular] + L-valine [extracellular] → H+ [cytoplasm] + L-valine [cytoplasm]
   Genes: RHTO_00393 or RHTO_00398 or RHTO_01079 or RHTO_01344 or RHTO_01346 or RHTO_02350 or RHTO_07341 or RHTO_07825 or RHTO_07915
   Note: Included by getModelFromHomology

515. valine transport (r_2093)
   L-valine [cytoplasm] → L-valine [mitochondrion]
   Note: Modeling reaction required for intercellular transport, gene unknown

516. r_2093_reverse
   L-valine [mitochondrion] → L-valine [cytoplasm]

517. r_1224_reverse
   H+ [cytoplasm] + L-valine [cytoplasm] → H+ [extracellular] + L-valine [extracellular]
   Genes: RHTO_00393 or RHTO_00398 or RHTO_01079 or RHTO_01344 or RHTO_01346 or RHTO_02350 or RHTO_07341 or RHTO_07825 or RHTO_07915

518. lanosterol transport (r_1225)
   lanosterol [extracellular] → lanosterol [cytoplasm]
   Genes: RHTO_00266 or RHTO_01810 or RHTO_02583 or RHTO_04782 or RHTO_07037
   Note: Identified from homology to Yarrowia lipolytica

519. lanosterol transport, cytoplasm-ER membrane (r_3551)
   lanosterol [cytoplasm] → lanosterol [endoplasmic reticulum membrane]
   Note: Modeling reaction required for intercellular transport, gene unknown

520. lanosterol transport, ER membrane-lipid particle (r_3719)
   lanosterol [endoplasmic reticulum membrane] → lanosterol [lipid particle]
   Note: Modeling reaction required for intercellular transport, gene unknown

521. r_3719_reverse
   lanosterol [lipid particle] → lanosterol [endoplasmic reticulum membrane]

522. r_3551_reverse
   lanosterol [endoplasmic reticulum membrane] → lanosterol [cytoplasm]

523. r_1225_reverse
   lanosterol [cytoplasm] → lanosterol [extracellular]
   Genes: RHTO_00266 or RHTO_01810 or RHTO_02583 or RHTO_04782 or RHTO_07037

524. nicotinate transport (r_1235)
   nicotinate [extracellular] → nicotinate [cytoplasm]
   Genes: RHTO_06262
   Note: Included by getModelFromHomology

525. r_1235_reverse
   nicotinate [cytoplasm] → nicotinate [extracellular]
   Genes: RHTO_06262

526. octadecanoate (n-C18:0) transport (r_1236)
   stearate [cytoplasm] → stearate [peroxisome]
   Note: Modeling reaction required for intercellular transport, gene unknown

527. r_1236_reverse
   stearate [peroxisome] → stearate [cytoplasm]

528. stearate transport, cytoplasm-ER membrane (r_3512)
   stearate [cytoplasm] → stearate [endoplasmic reticulum membrane]
   Note: Modeling reaction required for intercellular transport, gene unknown

529. r_3512_reverse
   stearate [endoplasmic reticulum membrane] → stearate [cytoplasm]

530. octadecanoate (n-C18:0) transport, cytoplasm-lipid particle (r_3573)
   stearate [cytoplasm] → stearate [lipid particle]
   Note: Modeling reaction required for intercellular transport, gene unknown

531. r_3573_reverse
   stearate [lipid particle] → stearate [cytoplasm]

532. r_1981_reverse
   stearate [cytoplasm] → stearate [extracellular]

533. octadecanoate (n-C18:0) transport (r_1981)
   stearate [extracellular] → stearate [cytoplasm]
   Note: Modeling reaction required for intercellular transport, gene unknown

534. r_3610_reverse
   stearate [cytoplasm] → stearate [cell envelope]

535. stearate transport, cell envelope-cytoplasm (r_3610)
   stearate [cell envelope] → stearate [cytoplasm]
   Note: Modeling reaction required for intercellular transport, gene unknown

536. r_3679_reverse
   stearate [cytoplasm] → stearate [mitochondrial membrane]

537. stearate transport, mitochondrial membrane-cytoplasm (r_3679)
   stearate [mitochondrial membrane] → stearate [cytoplasm]
   Note: Modeling reaction required for intercellular transport, gene unknown

538. pantothenate transport (r_1241)
   (R)-pantothenate [extracellular] + H+ [extracellular] → (R)-pantothenate [cytoplasm] + H+ [cytoplasm]
   Genes: RHTO_04753
   Note: Included by getModelFromHomology

539. r_1241_reverse
   (R)-pantothenate [cytoplasm] + H+ [cytoplasm] → (R)-pantothenate [extracellular] + H+ [extracellular]
   Genes: RHTO_04753

540. pentaprenyl diphosphate transport (r_1242)
   pentaprenyl diphosphate [cytoplasm] → pentaprenyl diphosphate [mitochondrion]
   Note: Modeling reaction required for intercellular transport, gene unknown

541. r_1242_reverse
   pentaprenyl diphosphate [mitochondrion] → pentaprenyl diphosphate [cytoplasm]

542. potassium transport (r_1249)
   H+ [extracellular] + potassium [extracellular] → H+ [cytoplasm] + potassium [cytoplasm]
   Genes: RHTO_03431 or RHTO_04767 or RHTO_04771
   Note: Included by getModelFromHomology

543. r_1249_reverse
   H+ [cytoplasm] + potassium [cytoplasm] → H+ [extracellular] + potassium [extracellular]
   Genes: RHTO_03431 or RHTO_04767 or RHTO_04771

544. putrescine excretion (r_1250)
   putrescine [cytoplasm] → putrescine [extracellular]
   Genes: RHTO_05974
   Note: Identified from homology, manual curation Closed in the default model.

545. putrescine transport (r_1251)
   H+ [cytoplasm] + putrescine [extracellular] → H+ [extracellular] + putrescine [cytoplasm]
   Genes: RHTO_00516 or RHTO_02184 or RHTO_06157 or RHTO_07644
   Note: Included by getModelFromHomology

546. putrescine transport (r_1252)
   H+ [vacuole] + putrescine [cytoplasm] → H+ [cytoplasm] + putrescine [vacuole]
   Genes: RHTO_00516 or RHTO_02184 or RHTO_06157 or RHTO_07644
   Note: Included by getModelFromHomology

547. r_1252_reverse
   H+ [cytoplasm] + putrescine [vacuole] → H+ [vacuole] + putrescine [cytoplasm]
   Genes: RHTO_00516 or RHTO_02184 or RHTO_06157 or RHTO_07644

548. r_1251_reverse
   H+ [extracellular] + putrescine [cytoplasm] → H+ [cytoplasm] + putrescine [extracellular]
   Genes: RHTO_00516 or RHTO_02184 or RHTO_06157 or RHTO_07644

549. pyridoxine symport (r_1253)
   H+ [extracellular] + pyridoxine [extracellular] → H+ [cytoplasm] + pyridoxine [cytoplasm]
   Genes: RHTO_02411
   Note: Identified from homology, manual curation

550. r_1253_reverse
   H+ [cytoplasm] + pyridoxine [cytoplasm] → H+ [extracellular] + pyridoxine [extracellular]
   Genes: RHTO_02411

551. spermidine transport (r_1260)
   H+ [cytoplasm] + spermidine [extracellular] → H+ [extracellular] + spermidine [cytoplasm]
   Genes: RHTO_00113 or RHTO_00393 or RHTO_00398 or RHTO_00516 or RHTO_01079 or RHTO_01344 or RHTO_01346 or RHTO_02184 or RHTO_02350 or RHTO_03793 or RHTO_04954 or RHTO_06157 or RHTO_07341 or RHTO_07644 or RHTO_07825 or RHTO_07915
   Note: Included by getModelFromHomology

552. spermidine transport (r_1261)
   H+ [vacuole] + spermidine [cytoplasm] → H+ [cytoplasm] + spermidine [vacuole]
   Genes: RHTO_00516 or RHTO_02184 or RHTO_06157 or RHTO_07644
   Note: Included by getModelFromHomology

553. r_1261_reverse
   H+ [cytoplasm] + spermidine [vacuole] → H+ [vacuole] + spermidine [cytoplasm]
   Genes: RHTO_00516 or RHTO_02184 or RHTO_06157 or RHTO_07644

554. r_1260_reverse
   H+ [extracellular] + spermidine [cytoplasm] → H+ [cytoplasm] + spermidine [extracellular]
   Genes: RHTO_00113 or RHTO_00393 or RHTO_00398 or RHTO_00516 or RHTO_01079 or RHTO_01344 or RHTO_01346 or RHTO_02184 or RHTO_02350 or RHTO_03793 or RHTO_04954 or RHTO_06157 or RHTO_07341 or RHTO_07644 or RHTO_07825 or RHTO_07915

555. spermine transport (r_1262)
   H+ [cytoplasm] + spermine [extracellular] → H+ [extracellular] + spermine [cytoplasm]
   Genes: RHTO_00516 or RHTO_02184 or RHTO_06157 or RHTO_07644
   Note: Included by getModelFromHomology

556. spermine transport (r_1263)
   H+ [vacuole] + spermine [cytoplasm] → H+ [cytoplasm] + spermine [vacuole]
   Genes: RHTO_00516 or RHTO_02184 or RHTO_06157 or RHTO_07644
   Note: Included by getModelFromHomology

557. r_1263_reverse
   H+ [cytoplasm] + spermine [vacuole] → H+ [vacuole] + spermine [cytoplasm]
   Genes: RHTO_00516 or RHTO_02184 or RHTO_06157 or RHTO_07644

558. r_1262_reverse
   H+ [extracellular] + spermine [cytoplasm] → H+ [cytoplasm] + spermine [extracellular]
   Genes: RHTO_00516 or RHTO_02184 or RHTO_06157 or RHTO_07644

559. succinate transport (r_1264)
   phosphate [mitochondrion] + succinate [cytoplasm] → phosphate [cytoplasm] + succinate [mitochondrion]
   Genes: RHTO_06493
   Note: Included by getModelFromHomology

560. succinate-fumarate transport (r_1265)
   fumarate [mitochondrion] + succinate [cytoplasm] → fumarate [cytoplasm] + succinate [mitochondrion]
   Genes: RHTO_05007
   Note: Included by getModelFromHomology

561. r_1796_reverse
   fumarate [cytoplasm] → fumarate [extracellular]

562. formate transport (r_1796)
   fumarate [extracellular] → fumarate [cytoplasm]
   Note: Modeling reaction required for intercellular transport, gene unknown

563. taurine transport (r_1268)
   taurine [cytoplasm] → taurine [extracellular]
   Note: Modeling reaction required for intercellular transport, gene unknown

564. r_1268_reverse
   taurine [extracellular] → taurine [cytoplasm]

565. urea transport (r_1273)
   2 H+ [extracellular] + urea [extracellular] → 2 H+ [cytoplasm] + urea [cytoplasm]
   Genes: RHTO_00113 or RHTO_04954
   Note: Included by getModelFromHomology

566. r_1273_reverse
   2 H+ [cytoplasm] + urea [cytoplasm] → 2 H+ [extracellular] + urea [extracellular]
   Genes: RHTO_00113 or RHTO_04954

567. zymosterol transport (r_1278)
   zymosterol [extracellular] → zymosterol [cell envelope]
   Genes: RHTO_07037
   Note: Identified from homology, manual curation

568. zymosterol transport (r_2107)
   zymosterol [cell envelope] → zymosterol [cytoplasm]
   Note: Modeling reaction required for intercellular transport, gene unknown

569. zymosterol transport, cytoplasm-ER membrane (r_3553)
   zymosterol [cytoplasm] → zymosterol [endoplasmic reticulum membrane]
   Note: Modeling reaction required for intercellular transport, gene unknown

570. zymosterol transport, ER membrane-lipid particle (r_3720)
   zymosterol [endoplasmic reticulum membrane] → zymosterol [lipid particle]
   Note: Modeling reaction required for intercellular transport, gene unknown

571. r_3720_reverse
   zymosterol [lipid particle] → zymosterol [endoplasmic reticulum membrane]

572. r_3553_reverse
   zymosterol [endoplasmic reticulum membrane] → zymosterol [cytoplasm]

573. r_2107_reverse
   zymosterol [cytoplasm] → zymosterol [cell envelope]

574. r_1278_reverse
   zymosterol [cell envelope] → zymosterol [extracellular]
   Genes: RHTO_07037

575. (1->3)-beta-D-glucan transport (r_1543)
   (1->3)-beta-D-glucan [cell envelope] → (1->3)-beta-D-glucan [cytoplasm]
   Note: Modeling reaction required for intercellular transport, gene unknown

576. r_1543_reverse
   (1->3)-beta-D-glucan [cytoplasm] → (1->3)-beta-D-glucan [cell envelope]

577. 1D-myo-inositol 1,3,4,5,6-pentakisphosphate diffusion (r_1560)
   myo-inositol 1,3,4,5,6-pentakisphosphate [cytoplasm] → myo-inositol 1,3,4,5,6-pentakisphosphate [nucleus]
   Note: Modeling reaction required for intercellular transport, gene unknown

578. r_1560_reverse
   myo-inositol 1,3,4,5,6-pentakisphosphate [nucleus] → myo-inositol 1,3,4,5,6-pentakisphosphate [cytoplasm]

579. 1D-myo-inositol 1-phosphate transport (r_1562)
   1D-myo-inositol 1-phosphate [endoplasmic reticulum] → 1D-myo-inositol 1-phosphate [cytoplasm]
   Note: Modeling reaction required for intercellular transport, gene unknown

580. r_1562_reverse
   1D-myo-inositol 1-phosphate [cytoplasm] → 1D-myo-inositol 1-phosphate [endoplasmic reticulum]

581. 2-dehydro-3-deoxy-D-arabino-heptonate7-phohsphate transport (r_1567)
   7-phospho-2-dehydro-3-deoxy-D-arabino-heptonic acid [cytoplasm] → 7-phospho-2-dehydro-3-deoxy-D-arabino-heptonic acid [mitochondrion]
   Note: Modeling reaction required for intercellular transport, gene unknown

582. r_1567_reverse
   7-phospho-2-dehydro-3-deoxy-D-arabino-heptonic acid [mitochondrion] → 7-phospho-2-dehydro-3-deoxy-D-arabino-heptonic acid [cytoplasm]

583. 2-dehydropantoate transport (r_1568)
   2-dehydropantoate [cytoplasm] → 2-dehydropantoate [mitochondrion]
   Note: Modeling reaction required for intercellular transport, gene unknown

584. r_1568_reverse
   2-dehydropantoate [mitochondrion] → 2-dehydropantoate [cytoplasm]

585. 2-isopropylmalate transport (r_1573)
   2-isopropylmalate [cytoplasm] → 2-isopropylmalate [extracellular]
   Note: Modeling reaction required for intercellular transport, gene unknown

586. r_1573_reverse
   2-isopropylmalate [extracellular] → 2-isopropylmalate [cytoplasm]

587. 2-isopropylmalate transport (r_1574)
   2-isopropylmalate [cytoplasm] → 2-isopropylmalate [mitochondrion]
   Note: Modeling reaction required for intercellular transport, gene unknown

588. r_1574_reverse
   2-isopropylmalate [mitochondrion] → 2-isopropylmalate [cytoplasm]

589. 2-methyl-1-butanol transport (r_1575)
   2-methylbutanol [cytoplasm] → 2-methylbutanol [extracellular]
   Note: Modeling reaction required for intercellular transport, gene unknown

590. r_1575_reverse
   2-methylbutanol [extracellular] → 2-methylbutanol [cytoplasm]

591. 2-methyl-1-butanol transport (r_1576)
   2-methylbutanol [cytoplasm] → 2-methylbutanol [mitochondrion]
   Note: Modeling reaction required for intercellular transport, gene unknown

592. r_1576_reverse
   2-methylbutanol [mitochondrion] → 2-methylbutanol [cytoplasm]

593. 2-methylbutanal transport (r_1578)
   2-methylbutanal [cytoplasm] → 2-methylbutanal [extracellular]
   Note: Modeling reaction required for intercellular transport, gene unknown

594. r_1578_reverse
   2-methylbutanal [extracellular] → 2-methylbutanal [cytoplasm]

595. 2-methylbutanal transport (r_1579)
   2-methylbutanal [cytoplasm] → 2-methylbutanal [mitochondrion]
   Note: Modeling reaction required for intercellular transport, gene unknown

596. r_1579_reverse
   2-methylbutanal [mitochondrion] → 2-methylbutanal [cytoplasm]

597. 2-methylpropanal transport (r_1582)
   isobutyraldehyde [cytoplasm] → isobutyraldehyde [extracellular]
   Note: Modeling reaction required for intercellular transport, gene unknown

598. r_1582_reverse
   isobutyraldehyde [extracellular] → isobutyraldehyde [cytoplasm]

599. 2-methylpropanal transport (r_1583)
   isobutyraldehyde [cytoplasm] → isobutyraldehyde [mitochondrion]
   Note: Modeling reaction required for intercellular transport, gene unknown

600. r_1583_reverse
   isobutyraldehyde [mitochondrion] → isobutyraldehyde [cytoplasm]

601. 2-oxobutanoate transporter (r_1585)
   2-oxobutanoate [cytoplasm] → 2-oxobutanoate [mitochondrion]
   Note: Modeling reaction required for intercellular transport, gene unknown

602. r_1585_reverse
   2-oxobutanoate [mitochondrion] → 2-oxobutanoate [cytoplasm]

603. 2-phenylethanol transport (r_1590)
   2-phenylethanol [extracellular] → 2-phenylethanol [cytoplasm]
   Note: Modeling reaction required for intercellular transport, gene unknown

604. r_1590_reverse
   2-phenylethanol [cytoplasm] → 2-phenylethanol [extracellular]

605. r_1591_reverse
   2-phenylethanol [cytoplasm] → 2-phenylethanol [mitochondrion]

606. 2-phenylethanol transport (r_1591)
   2-phenylethanol [mitochondrion] → 2-phenylethanol [cytoplasm]
   Note: Modeling reaction required for intercellular transport, gene unknown

607. 3-carboxy-4-methyl-2-oxopentanoate transport (r_1595)
   (2S)-2-isopropyl-3-oxosuccinate [cytoplasm] → (2S)-2-isopropyl-3-oxosuccinate [mitochondrion]
   Note: Modeling reaction required for intercellular transport, gene unknown

608. r_1595_reverse
   (2S)-2-isopropyl-3-oxosuccinate [mitochondrion] → (2S)-2-isopropyl-3-oxosuccinate [cytoplasm]

609. 3-methyl-2-oxopentanoate transport (r_1596)
   (S)-3-methyl-2-oxopentanoate [cytoplasm] → (S)-3-methyl-2-oxopentanoate [mitochondrion]
   Note: Modeling reaction required for intercellular transport, gene unknown

610. r_1596_reverse
   (S)-3-methyl-2-oxopentanoate [mitochondrion] → (S)-3-methyl-2-oxopentanoate [cytoplasm]

611. r_1597_reverse
   (S)-3-methyl-2-oxopentanoate [cytoplasm] → (S)-3-methyl-2-oxopentanoate [extracellular]

612. 3-methyl-oxopentanoate trasport (r_1597)
   (S)-3-methyl-2-oxopentanoate [extracellular] → (S)-3-methyl-2-oxopentanoate [cytoplasm]
   Note: Modeling reaction required for intercellular transport, gene unknown

613. 3-methylbutanal transport (r_1599)
   3-methylbutanal [cytoplasm] → 3-methylbutanal [extracellular]
   Note: Modeling reaction required for intercellular transport, gene unknown

614. r_1599_reverse
   3-methylbutanal [extracellular] → 3-methylbutanal [cytoplasm]

615. 3-methylbutanal transport (r_1600)
   3-methylbutanal [cytoplasm] → 3-methylbutanal [mitochondrion]
   Note: Modeling reaction required for intercellular transport, gene unknown

616. r_1600_reverse
   3-methylbutanal [mitochondrion] → 3-methylbutanal [cytoplasm]

617. 3-octaprenyl-4-hydroxybenzoate transport (r_1601)
   3-hexaprenyl-4-hydroxybenzoic acid [cytoplasm] → 3-hexaprenyl-4-hydroxybenzoic acid [mitochondrion]
   Note: Modeling reaction required for intercellular transport, gene unknown

618. r_1601_reverse
   3-hexaprenyl-4-hydroxybenzoic acid [mitochondrion] → 3-hexaprenyl-4-hydroxybenzoic acid [cytoplasm]

619. 4-aminobenzoate transport (r_1605)
   4-aminobenzoate [cytoplasm] → 4-aminobenzoate [extracellular]
   Note: Modeling reaction required for intercellular transport, gene unknown

620. r_1605_reverse
   4-aminobenzoate [extracellular] → 4-aminobenzoate [cytoplasm]

621. 4-aminobenzoate transport (r_1606)
   4-aminobenzoate [cytoplasm] → 4-aminobenzoate [mitochondrion]
   Note: Modeling reaction required for intercellular transport, gene unknown

622. r_1606_reverse
   4-aminobenzoate [mitochondrion] → 4-aminobenzoate [cytoplasm]

623. 4-hydroxy-2-oxoglutarate transport (r_1609)
   4-hydroxy-2-oxoglutarate [cytoplasm] → 4-hydroxy-2-oxoglutarate [mitochondrion]
   Note: Modeling reaction required for intercellular transport, gene unknown

624. r_1609_reverse
   4-hydroxy-2-oxoglutarate [mitochondrion] → 4-hydroxy-2-oxoglutarate [cytoplasm]

625. 4-hydroxy-2-oxoglutarate transport (r_1610)
   4-hydroxy-2-oxoglutarate [cytoplasm] → 4-hydroxy-2-oxoglutarate [peroxisome]
   Note: Modeling reaction required for intercellular transport, gene unknown

626. r_1610_reverse
   4-hydroxy-2-oxoglutarate [peroxisome] → 4-hydroxy-2-oxoglutarate [cytoplasm]

627. 4-hydroxybenzoate transport (r_1611)
   4-hydroxybenzoate [cytoplasm] → 4-hydroxybenzoate [mitochondrion]
   Note: Modeling reaction required for intercellular transport, gene unknown

628. r_1611_reverse
   4-hydroxybenzoate [mitochondrion] → 4-hydroxybenzoate [cytoplasm]

629. 7,8-diaminononanoate transport (r_1628)
   7,8-diaminononanoate [extracellular] → 7,8-diaminononanoate [cytoplasm]
   Note: Modeling reaction required for intercellular transport, gene unknown

630. r_1628_reverse
   7,8-diaminononanoate [cytoplasm] → 7,8-diaminononanoate [extracellular]

631. acetaldehyde transport (r_1632)
   acetaldehyde [mitochondrion] → acetaldehyde [cytoplasm]
   Note: Modeling reaction required for intercellular transport, gene unknown

632. r_1632_reverse
   acetaldehyde [cytoplasm] → acetaldehyde [mitochondrion]

633. r_1633_reverse
   acetaldehyde [cytoplasm] → acetaldehyde [extracellular]

634. acetaldehyde transport (r_1633)
   acetaldehyde [extracellular] → acetaldehyde [cytoplasm]
   Note: Modeling reaction required for intercellular transport, gene unknown

635. acetyl-CoA transport (r_1637)
   acetyl-CoA [cytoplasm] → acetyl-CoA [nucleus]
   Note: Modeling reaction required for intercellular transport, gene unknown